2014_05_09_dde_model (marichards/methanococcus): D-Glutamine and D-glutamate metabolism
Organism: an organism or community that the file does not name
3 reactions.
The model file names no subsystems; reactions are grouped by the subsystem or pathway that their identifiers have in BiGG, VMH, KEGG or MetaCyc, so a group may be only a fragment of its pathway.

- L-Alanine + ATP + UDP-MurNAc → H + Phosphate + ADP + UDP-N-acetylmuramoyl-L-alanine in the cytosol. UDP-N-acetylmuramate:L-alanine ligase (ADP-forming) (EC 6.3.2.8), no gene assigned.
- ATP + UDP-N-acetylmuramoyl-L-alanine + D-Glutamate → H + Phosphate + ADP + UDP-N-acetylmuramoyl-L-alanyl-D-glutamate in the cytosol. UDP-N-acetylmuramoyl-L-alanine:D-glutamate ligase(ADP-forming) (EC 6.3.2.9), no gene assigned.
- L-Glutamate → D-Glutamate in the cytosol. L-Glutamate racemase (EC 5.1.1.3), no gene assigned.